One subsystem of KBase model GCF_000204645.1, a genome-scale metabolic model of Alicycliphilus denitrificans K601: 3 reactions and 3 genes.
The model file names no subsystems; reactions are grouped by the subsystem or pathway that their identifiers have in BiGG, VMH, KEGG or MetaCyc, so a group may be only a fragment of its pathway.

1. D-Fructose 1-phosphate D-glyceraldehyde-3-phosphate-lyase, EC 4.1.2.13
   D-fructose-1-phosphate <-> Glycerone-phosphate + D-Glyceraldehyde  (cytosol)
   Genes: ALIDE2_RS22315
   KEGG R02568

2. D-Mannose 6-phosphate 1,6-phosphomutase, EC 5.4.2.8
   D-mannose-6-phosphate <-> D-Mannose1-phosphate  (cytosol)
   Genes: ALIDE2_RS14450
   KEGG R01818

3. GDP:D-mannose-1-phosphate guanylyltransferase, EC 2.7.7.22
   GDP + D-Mannose1-phosphate <-> Phosphate + GDP-mannose  (cytosol)
   Genes: ALIDE2_RS03430
   KEGG R00883

Subsystem: Fructose and mannose metabolism